One subsystem of Skeletal Muscle ['T3(81400)'] (ACabbia/tissueModels-distance), a genome-scale metabolic model of an organism or community that the file does not name: 12 reactions and 12 genes.
The model file names no subsystems; reactions are grouped by the subsystem or pathway that their identifiers have in BiGG, VMH, KEGG or MetaCyc, so a group may be only a fragment of its pathway.

1. RE1447, EC 3.1.3.66, 3.1.3.78
   water + 1-phosphatidyl-1D-myo-inositol 4,5-bisphosphate <=> 5 proton + 1-phosphatidyl-1D-myo-inositol 5-phosphate(3-) + hydrogenphosphate  (nucleus)

2. RE1448
   water + 1-phosphatidyl-1D-myo-inositol 5-phosphate(3-) <=> 1-phosphatidyl-1D-myo-inositol(1-) + hydrogenphosphate  (nucleus)

3. RE2972, EC 2.7.1.149
   ATP(4-) + 4 proton + 1-phosphatidyl-1D-myo-inositol 5-phosphate(3-) => ADP(3-) + 1-phosphatidyl-1D-myo-inositol 4,5-bisphosphate  (Golgi apparatus)
   Genes: HGNC:8983 or HGNC:8984

4. RE2973
   ATP(4-) + 1-phosphatidyl-1D-myo-inositol 5-phosphate(3-) => ADP(3-) + proton + 1-phosphatidyl-1D-myo-inositol 3,5-bisphosphate(5-)  (Golgi apparatus)
   Genes: HGNC:8971 or HGNC:8972 or HGNC:8973

5. RE1957
   ATP(4-) + 1-phosphatidyl-1D-myo-inositol 3,5-bisphosphate(5-) => ADP(3-) + proton + 1-phosphatidyl-1D-myo-inositol 3,4,5-trisphosphate(7-)  (Golgi apparatus)
   Genes: HGNC:8994 or HGNC:8995 or HGNC:8996

6. RE2974, EC 2.7.1.150
   ATP(4-) + 1-phosphatidyl-1D-myo-inositol 3-phosphate(3-) => ADP(3-) + proton + 1-phosphatidyl-1D-myo-inositol 3,5-bisphosphate(5-)  (Golgi apparatus)
   Genes: HGNC:8994 or HGNC:8995 or HGNC:8996

7. RE3270
   water + 1-phosphatidyl-1D-myo-inositol 3-phosphate(3-) <=> 1-phosphatidyl-1D-myo-inositol(1-) + hydrogenphosphate  (cytoplasm)

8. RE3273
   water + 1-phosphatidyl-1D-myo-inositol(1-) <=> proton + myo-inositol + phosphatidate(2-)  (cytoplasm)
   Genes: HGNC:9068

9. RE1447, EC 3.1.3.66, 3.1.3.78
   water + 1-phosphatidyl-1D-myo-inositol 4,5-bisphosphate <=> 5 proton + 1-phosphatidyl-1D-myo-inositol 5-phosphate(3-) + hydrogenphosphate  (mitochondrion)

10. RE2972, EC 2.7.1.149
   ATP(4-) + 4 proton + 1-phosphatidyl-1D-myo-inositol 5-phosphate(3-) => ADP(3-) + 1-phosphatidyl-1D-myo-inositol 4,5-bisphosphate  (mitochondrion)
   Genes: HGNC:8983 or HGNC:8984

11. RE1957
   ATP(4-) + 1-phosphatidyl-1D-myo-inositol 3,5-bisphosphate(5-) => ADP(3-) + proton + 1-phosphatidyl-1D-myo-inositol 3,4,5-trisphosphate(7-)  (endoplasmic reticulum)
   Genes: HGNC:23786 or HGNC:8997 or HGNC:8998

12. RE3268
   water + 1-phosphatidyl-1D-myo-inositol 3,4,5-trisphosphate(7-) <=> 1-phosphatidyl-1D-myo-inositol 3,5-bisphosphate(5-) + hydrogenphosphate  (endoplasmic reticulum)

Subsystem: PHOSPHATIDYLINOSITOL PHOSPHATE METABOLISM